A KEGG organism pathway
Organism: Achromobacter sp. E1 (Prokaryotes > Bacteria > Betaproteobacteria > Achromobacter)
Genes are placed on KEGG's reference pathway by orthology. The organism may not use every step.
Only part of this genome's gene assignments is listed here.

Interactions and regulation (reference wiring, genes placed by orthology)
* Sulfate/Thiosulfate is linked to cysT (relation type not given).
* Orthophosphate is linked to the complex of pstA + pstC + pstS (relation type not given).
* Nitrate/Nitrite/Cyanate is linked to ntrB (relation type not given).
* L-Glutamine is linked to the complex of V6V88_08325 [glnQ] + glnP + glnH (relation type not given).
* Orthophosphoric monoester is linked to the complex of phnC + phnE + phnD (relation type not given).
* L-Glutamate/L-Aspartate is linked to V6V88_00040 [gltL] (relation type not given).
* Fe3+ is linked to the complex of V6V88_07520 [afuB] + V6V88_07530 [afuA]/V6V88_13095 [afuA] (relation type not given).
* Molybdate is linked to modA (relation type not given).
* L-Amino acid is linked to the complex of V6V88_14180 [aapM]/V6V88_25095 [aapM] + V6V88_14830 [aapJ] (relation type not given).
* Lipopolysaccharide is linked to the complex of lptB + lptG + lptF (relation type not given).
* Heme is linked to the complex of ccmA + ccmB (relation type not given).
* L-Valine/L-Leucine/L-Isoleucine is linked to the complex of V6V88_26175 [livF]/V6V88_26225 [livF] + V6V88_26470 [livG] + V6V88_16010 [livM] group (V6V88_16010 [livM], V6V88_20745 [livM], V6V88_25160 [livM], V6V88_27210 [livM]) + V6V88_06080 [livK] group (V6V88_06080 [livK], V6V88_06125 [livK], V6V88_13265 [livK], V6V88_16005 [livK], V6V88_23185 [livK]) (relation type not given).
* D-Methionine is linked to V6V88_25405 [metQ] (relation type not given).
* Urea is linked to urtB (relation type not given).
* Glutathione is linked to the complex of gsiD + gsiB (relation type not given).
* sn-Glycerol 3-phosphate is linked to ugpE (relation type not given).

Genes
* V6V88_26470: branched-chain amino acid ABC transporter ATP-binding protein/permease [K01995]
* V6V88_26175: ABC transporter ATP-binding protein [K01996]
* V6V88_26225: ABC transporter ATP-binding protein [K01996]
* V6V88_16010: branched-chain amino acid ABC transporter permease [K01998]
* V6V88_20745: branched-chain amino acid ABC transporter permease [K01998]
* V6V88_25160: branched-chain amino acid ABC transporter permease [K01998]
* V6V88_27210: branched-chain amino acid ABC transporter permease [K01998]
* V6V88_06080: ABC transporter substrate-binding protein [K01999]
* V6V88_06125: ABC transporter substrate-binding protein [K01999]
* V6V88_13265: ABC transporter substrate-binding protein [K01999]
* V6V88_16005: ABC transporter substrate-binding protein [K01999]
* V6V88_23185: ABC transporter substrate-binding protein [K01999]
* V6V88_07520: putative 2-aminoethylphosphonate ABC transporter permease subunit [K02011]
* V6V88_07530: putative 2-aminoethylphosphonate ABC transporter substrate-binding protein [K02012]
* V6V88_13095: Fe(3+) ABC transporter substrate-binding protein [K02012]
* modA (V6V88_17830): molybdate transport system substrate-binding protein [K02020]
* pstC (V6V88_20445): phosphate transport system permease protein [K02037]
* pstA (V6V88_20440): phosphate transport system permease protein [K02038]
* pstS (V6V88_20450): phosphate transport system substrate-binding protein [K02040]
* phnC (V6V88_23360): phosphonate transport system ATP-binding protein [K02041; EC 7.3.2.2]
* phnE (V6V88_23365): phosphonate transport system permease protein [K02042]
* phnE (V6V88_23370): phosphonate transport system permease protein [K02042]
* phnD (V6V88_23355): phosphonate transport system substrate-binding protein [K02044]
* cysT (V6V88_07195): sulfate/thiosulfate transport system permease protein [K02046]
* V6V88_25405: MetQ/NlpA family ABC transporter substrate-binding protein [K02073]
* ccmA (V6V88_10280): heme exporter protein A [K02193; EC 7.6.2.5]
* ccmB (V6V88_10275): heme exporter protein B [K02194]
* ugpE (V6V88_13160): sn-glycerol-3-phosphate ABC transporter permease UgpE [K05815]
* lptB (V6V88_25970): lipopolysaccharide export system ATP-binding protein [K06861; EC 7.5.2.5]
* lptF (V6V88_06420): lipopolysaccharide export system permease protein [K07091]
* V6V88_14830: amino acid ABC transporter substrate-binding protein [K09969]
* V6V88_14180: amino acid ABC transporter permease [K09971]
* V6V88_25095: amino acid ABC transporter permease [K09971]
* V6V88_00040: amino acid ABC transporter ATP-binding protein [K10004; EC 7.4.2.1]
* glnH (V6V88_12930): glutamine transport system substrate-binding protein [K10036]
* glnP (V6V88_12935): glutamine transport system permease protein [K10037]
* V6V88_08325: amino acid ABC transporter ATP-binding protein [K10038; EC 7.4.2.1]
* lptG (V6V88_02600): lipopolysaccharide export system permease protein [K11720]
* urtB (V6V88_01145): urea ABC transporter permease subunit UrtB [K11960]
* urtB (V6V88_21475): urea ABC transporter permease subunit UrtB [K11960]
* gsiB (V6V88_06550): glutathione transport system substrate-binding protein [K13889]
* gsiD (V6V88_06560): glutathione transport system permease protein [K13891]
* ntrB (V6V88_19510): nitrate/nitrite transport system permease protein [K15577]
* ntrB (V6V88_21080): nitrate/nitrite transport system permease protein [K15577]
* cydC (V6V88_25915): ATP-binding cassette, subfamily C, bacterial CydC [K16012]
* cydD (V6V88_25920): ATP-binding cassette, subfamily C, bacterial CydD [K16013]
* V6V88_18670: ABC transporter permease [K19341]
* V6V88_07190: sulfate ABC transporter substrate-binding protein [K23163]

This pathway is ABC transporters - Achromobacter sp. E1.
KEGG pathway achm02010
Class: Environmental Information Processing > Membrane transport

The ATP-binding cassette (ABC) transporters form one of the largest known protein families, and are widespread in bacteria, archaea, and eukaryotes. They couple ATP hydrolysis to active transport of a wide variety of substrates such as ions, sugars, lipids, sterols, peptides, proteins, and drugs. The structure of a prokaryotic ABC transporter usually consists of three components; typically two integral membrane proteins each having six transmembrane segments, two peripheral proteins that bind and hydrolyze ATP, and a periplasmic (or lipoprotein) substrate-binding protein. Many of the genes for the three components form operons as in fact observed in many bacterial and archaeal genomes. On the other hand, in a typical eukaryotic ABC transporter, the membrane spanning protein and the ATP-binding protein are fused, forming a multi-domain protein with the membrane-spanning domain (MSD) and the nucleotide-binding domain (NBD).
